AGORA2 Streptococcus agalactiae LMG 14609: Miscellaneous
Organism: Streptococcus agalactiae LMG 14609
9 reactions and 12 genes.

1. D-Glyceraldehyde 3-phosphate phosphatase (GLYALDPP)
   L-arginine + Glyceraldehyde 3-phosphate <-> proton + L-N2-(2-Carboxyethyl)arginine + hydrogenphosphate  (cytosol)
   Genes: SAG0135_RS16465 or WP_001226246.1 or SAG0135_RS16350 or murA

2. Carboxylic Acid Dissociation (H2CO3D), EC 4.2.1.1
   Carbon dioxide + Water <-> proton + Bicarbonate  (cytosol)
   Genes: SAG0135_RS21695 or (WP_000214742.1 or QOR44_RS02155)
   MetaNetX MNXR2856

3. S-Adenosyl-L-Methionine:tRNA Guanine N7-Methyltransferase; (HMR_9520), EC 2.1.1.33
   tRNA-Containing-N7-Methylguanine + S-Adenosyl-L-homocysteine + proton <-> tRNA-Guanine + S-Adenosyl-L-methionine  (cytosol)
   Genes: WP_000176346.1 or WP_000670029.1
   Rhea 42711; KEGG R00600

4. alcohol:NAD+ oxidoreductase (OHNADOR)
   2-Hydroxymethylnaphthalene + Nicotinamide adenine dinucleotide <-> 2-Naphthaldehyde + proton + Nicotinamide adenine dinucleotide - reduced  (cytosol)
   Genes: WP_001200715.1 or SAG0135_RS14100

5. alcohol:NAD+ oxidoreductase (OHOR)
   1-Hydroxymethylnaphthalene + Nicotinamide adenine dinucleotide <-> 1-Naphthaldehyde + proton + Nicotinamide adenine dinucleotide - reduced  (cytosol)
   Genes: WP_001200715.1 or SAG0135_RS14100

6. primary_alcohol:NAD+ oxidoreductase (POHNADOR)
   Primary alcohol + Nicotinamide adenine dinucleotide <-> Aldehyde + proton + Nicotinamide adenine dinucleotide - reduced  (cytosol)
   Genes: WP_001200715.1 or SAG0135_RS14100

7. Secondary_alcohol:NAD+ oxidoreductase (SOHOR)
   Secondary alcohol + Nicotinamide adenine dinucleotide <-> proton + Ketone + Nicotinamide adenine dinucleotide - reduced  (cytosol)
   Genes: SAG0135_RS14100 or WP_001200715.1

8. CTP:D-Tagatose 6-Phosphate 1-Phosphotransferase (r0610)
   D-tagatofuranose 6-phosphate(2-) + CTP <-> D-tagatofuranose 1,6-bisphosphate(4-) + CDP + proton  (cytosol)
   Genes: SAG0135_RS15540
   MetaNetX MNXR105355

9. ITP:D-Tagatose 6-Phosphate 1-Phosphotransferase (r0611)
   D-tagatofuranose 6-phosphate(2-) + ITP(3-) <-> D-tagatofuranose 1,6-bisphosphate(4-) + proton + IDP(3-)  (cytosol)
   Genes: SAG0135_RS15540
   MetaNetX MNXR105356